SRR9220657.asm1 (Gibbons-Lab/2021_microbiome_course_data): Lipids
Organism: an organism or community that the file does not name
7 reactions and 11 genes.
The model file names no subsystems; reactions are grouped by the subsystem or pathway that their identifiers have in BiGG, VMH, KEGG or MetaCyc, so a group may be only a fragment of its pathway.

- Acetyl-CoA + Decanoyl CoA ⇌ 3-Oxododecanoyl-CoA + CoA in the cytosol. Acetyl CoA C acyltransferase  decanoyl CoA (EC 2.3.1.16), encoded by k141_121_6.
- Acetyl-CoA + Dodecanoyl CoA n C120CoA ⇌ 3-Oxotetradecanoyl-CoA + CoA in the cytosol. Acetyl CoA C acyltransferase  dodecanoyl CoA, encoded by k141_121_6.
- Decanoyl CoA + NAD+ ⇌ Trans-Dec-2-enoyl-CoA + H+ + NADH in the cytosol. Acyl CoA dehydrogenase  decanoyl CoA (EC 1.3.99.3), encoded by k141_117_206.
- Dodecanoyl CoA n C120CoA + NAD+ ⇌ H+ + NADH + Trans Dodec 2 enoyl CoA in the cytosol. Acyl CoA dehydrogenase  dodecanoyl CoA, encoded by k141_117_206.
- (S)-3-Hydroxydodecanoyl-CoA ⇌ H2O + Trans Dodec 2 enoyl CoA in the cytosol. 3 hydroxyacyl CoA dehydratase  3 hydroxydodecanoyl CoA (EC 4.2.1.17, 4.2.1.74), encoded by k141_88_65.
- NAD+ + Palmitoyl-CoA (n-C16:0CoA) ⇌ H+ + Trans-Hexadec-2-enoyl-CoA + NADH in the cytosol. Acyl-CoA dehydrogenase (hexadecanoyl-CoA), encoded by k141_117_206 or k141_165_6.
- Acetyl-CoA + 17 H+ + 6 Malonyl CoA + 12 NADPH → 6 CO2 + 7 CoA + 5 H2O + 12 NADP+ + Tetradecanoate (n-C14:0) in the cytosol. B-ketoacyl synthetase (n-C14:0) (EC 2.3.1.41), encoded by (k141_108_1 and k141_108_3 and k141_108_4 and k141_108_5 and k141_140_38) or (k141_108_1 and k141_108_3 and k141_108_4 and k141_108_5 and k141_117_342 and k141_183_8).

Genes: k141_121_6, k141_117_206, k141_165_6, k141_88_65, k141_108_1, k141_108_3, k141_108_4, k141_108_5, k141_140_38, k141_117_342, k141_183_8